One subsystem of AGORA2 Parabacteroides distasonis CL09T03C24, a genome-scale metabolic model of Parabacteroides distasonis CL09T03C24, version 2.01: 30 reactions and 36 genes.
Reactions are grouped by the subsystem they have in other AGORA2 strains.

- 1-Pyrroline-4-hydroxy-2-carboxylate + H2O + H+ ⇌ 2,5-Dioxopentanoate + Ammonium in the cytoplasm. 1-Pyrroline-4-hydroxy-2-carboxylate aminohydrolase (decyclizing) (EC 3.5.4.22), encoded by HMPREF1059_RS18370. MetaNetX MNXR93752.
- 5-Aminopentanoate + Lipoate ⇌ dihydrolipoate + H+ + D-proline in the cytoplasm. 5-Aminopentanoate:lipoate oxidoreductase (cyclizing) (EC 1.4.1.12, 1.21.4.1), encoded by FQN59_RS10875. MetaNetX MNXR7652.
- 5-Deoxyadenosine + H2O → 5-deoxyribose + Adenine in the cytoplasm. 5-deoxyadenosine nuclosidase, no gene assigned.
- N(2)-acetyl-L-ornithine + Carbamoyl phosphate → N-Acetyl-L-citrulline + phosphate in the cytoplasm. N-acetylornithine carbamoyltransferase (EC 2.1.3.9), encoded by HMPREF1059_RS15795 or WP_005866349.1 or HMPREF1059_RS12810. MetaNetX MNXR8742.
- N(2)-acetyl-L-ornithine + 2-Oxoglutarate ⇌ 2-acetamido-5-oxopentanoate + L-glutamate in the cytoplasm. acetylornithine transaminase (EC 2.6.1.11), encoded by 999417.3.2176_7.peg. MetaNetX MNXR30610.
- 2-Oxoglutarate + Ornithine ⇌ 5-amino-2-oxopentanoic acid + L-glutamate in the cytoplasm. 2,5-Diaminopentanoate:2-oxoglutarate aminotransferase, encoded by FQN59_RS15200.
- ATP + L-glutamate → ADP + L-Glutamate 5-phosphate in the cytoplasm. glutamate 5-kinase (EC 2.7.2.11), encoded by 999417.3.3233.peg. MetaNetX MNXR32778.
- L-Glutamate 5-phosphate + H+ + NADPH ⇌ L-Glutamate 5-semialdehyde + NADP+ + phosphate in the cytoplasm. Glutamate-5-semialdehyde dehydrogenase, reversible (EC 1.2.1.41), encoded by 999417.3.3232.peg. MetaNetX MNXR2454.
- N(2)-acetyl-L-ornithine + L-glutamate ⇌ N-acetyl-L-glutamate(2-) + Ornithine in the cytoplasm. ornithine transacetylase (EC 2.3.1.35), encoded by 999417.3.985_17.peg. MetaNetX MNXR32051.
- N-acetyl-L-glutamate(2-) + ATP → N-acetyl-L-gamma-glutamyl phosphate(3-) + ADP in the cytoplasm. acetylglutamate kinase (EC 2.7.2.8), encoded by HMPREF1059_RS09880 or WP_005855613.1 or WP_005855613.1 or HMPREF1059_RS09880. MetaNetX MNXR382.
- 4-Aminobutanoate + L-arginine ⇌ 4-Guanidinobutanoate + Ornithine in the cytoplasm. L-Arginine:glycine amidinotransferase, encoded by HMPREF1059_RS05385.
- 2-Oxoglutarate + Ornithine → L-Glutamate 5-semialdehyde + L-glutamate in the cytoplasm. ornithine transaminase (EC 2.6.1.13), encoded by HMPREF1059_RS13500. MetaNetX MNXR32050.
- S-Adenosyl-L-methionine + H+ → S-Adenosylmethioninamine + CO2 in the cytoplasm. Adenosylmethionine Decarboxylase (EC 4.1.1.50), no gene assigned. Rhea 15984; KEGG R00178; MetaNetX MNXR95455.
- L-arginine + H+ → agmatinium(2+) + CO2 in the cytoplasm. arginine decarboxylase (EC 4.1.1.19), encoded by FQN59_RS20600. MetaNetX MNXR778.
- agmatinium(2+) + H2O → N-Carbamoylputrescine + Ammonium in the cytoplasm. Agmantine deiminase (EC 3.5.3.12), encoded by HMPREF1059_RS00420. MetaNetX MNXR81576.
- creatinine + H2O + H+ ⇌ N-Methylhydantoin + Ammonium in the cytoplasm. Creatinine iminohydrolase, encoded by HMPREF1059_RS16940.
- 2-Oxoglutarate + erythro-4-hydroxy-L-glutamate(1-) → 4-hydroxy-2-oxoglutarate(2-) + L-glutamate in the cytoplasm. L-Erythro-4-Hydroxyglutamate:2-Oxoglutarate Aminotransferase (EC 2.6.1.1), encoded by WP_005867539.1 or HMPREF1059_RS00085 or FQN59_RS02615 or HMPREF1059_RS19605 or HMPREF1059_RS19900 or HMPREF1059_RS07505 or HMPREF1059_RS16935. MetaNetX MNXR33771.
- 4-hydroxy-2-oxoglutarate(2-) ⇌ glyoxylate + Pyruvate in the cytoplasm. 2-dehydro-3-deoxy-phosphogluconate aldolase (EC 4.1.2.14), encoded by (HMPREF1059_RS04375 and HMPREF1059_RS04375) or HMPREF1059_RS04375. MetaNetX MNXR1487.
- gamma-glutamyl-gamma-butyraldehyde + H2O + NADP+ ⇌ gamma-glutamyl-gamma aminobutyric acid + 2 H+ + NADPH in the cytoplasm. gamma-glutamyl-gamma aminobutyric acid dehydrogenase (EC 1.2.1.-), encoded by FQN59_RS09000 or HMPREF1059_RS04170. MetaNetX MNXR2598.
- gamma-glutamyl-gamma-butyraldehyde + H2O + NAD+ ⇌ gamma-glutamyl-gamma aminobutyric acid + 2 H+ + NADH in the cytoplasm. Gamma-glutamyl-gamma aminobutyric acid dehydrogenase, NAD (EC 1.2.1.-), encoded by HMPREF1059_RS04170 or FQN59_RS09000. MetaNetX MNXR85589.
- S-Adenosyl-L-methionine + [Myeline basic protein] L-arginine ⇌ S-Adenosyl-L-homocysteine + H+ + [Myeline basic protein] N(omega)-methyl-L-arginine in the cytoplasm. S-Adenosyl-L-methionine:[myelin-basic-protein]-arginine N-omega methyltransferase, encoded by WP_005865197.1.
- 5-Methylthioadenosine + H2O → 5-Methylthio-D-ribose + Adenine in the cytoplasm. methylthioadenosine nucleosidase (EC 3.2.2.16), no gene assigned. MetaNetX MNXR3638.
- 5-Methylthio-5-deoxy-D-ribose 1-phosphate ⇌ 5-Methylthio-5-deoxy-D-ribulose 1-phosphate in the cytoplasm. 5-Methylthioribose-1-Phosphate Isomerase (EC 5.3.1.23), encoded by HMPREF1059_RS15690. Rhea 19992; KEGG R04420; MetaNetX MNXR101759.
- NADP+ + L-proline ⇌ 1-Pyrroline-5-carboxylate + 2 H+ + NADPH in the cytoplasm. L-ProlineNADP+ 5-oxidoreductase (EC 1.5.1.2), encoded by proC or HMPREF1059_RS15845. MetaNetX MNXR7299.
- NAD+ + L-proline → 1-Pyrroline-5-carboxylate + 2 H+ + NADH in the cytoplasm. L-ProlineNAD+ 5-Oxidoreductase (EC 1.5.1.2, 1.5.99.8), encoded by HMPREF1059_RS15845 or proC. Rhea 14108; KEGG R01248; MetaNetX MNXR102303.
- Putrescine + Spermidine ⇌ trimethylenediaminium + Homospermidine in the cytoplasm. Spermidine:putrescine 4-aminobutyltransferase, encoded by WP_005868474.1 or FQN59_RS05280.
- 2-Oxoglutarate + Putrescine → 4-Aminobutanal + L-glutamate in the cytoplasm. Putrescine Transaminase (EC 2.6.1.29), encoded by WP_029257232.1. MetaNetX MNXR32288.
- Acetyl-CoA + Spermidine → N(1)-acetylspermidinium(2+) + CoA + H+ in the cytoplasm. Spermidine acetyltransferase (EC 2.3.1.57), encoded by HMPREF1059_RS19595. MetaNetX MNXR104491.
- Acetyl-CoA + Spermidine → CoA + H+ + N(8)-acetylspermidinium(2+) in the cytoplasm. Spermidine acetyltransferase (N8) (EC 2.3.1.57, 2.6.1.29), encoded by HMPREF1059_RS19595. MetaNetX MNXR104492.
- H2O + 2 H+ + Urea → CO2 + 2 Ammonium in the cytoplasm. urease (EC 3.5.1.5), encoded by HMPREF1059_RS00425. MetaNetX MNXR84402.

Subsystem: Arginine and proline metabolism